One subsystem of AGORA2 Streptococcus agalactiae BSU247, a genome-scale metabolic model of Streptococcus agalactiae BSU247, version 2.01: 14 reactions and 17 genes.

1. NAD Kinase, EC 2.7.1.23
   ATP + Nicotinamide adenine dinucleotide → ADP + proton + Nicotinamide adenine dinucleotide phosphate  (cytosol)
   Genes: SAG0099_RS111495
   Rhea 18632; KEGG R00104; MetaNetX MNXR101882

2. NAD kinase (dTTP), EC 2.7.1.23
   dTTP + Nicotinamide adenine dinucleotide → dTDP + proton + Nicotinamide adenine dinucleotide phosphate  (cytosol)
   Genes: SAG0099_RS111495
   MetaNetX MNXR94325

3. nicotinamide-nucleotide adenylyltransferase, EC 2.7.7.1, 2.7.7.18
   ATP + proton + NMN → Nicotinamide adenine dinucleotide + Diphosphate  (cytosol)
   Genes: SAG0099_RS115260
   Rhea 21363; KEGG R00137; MetaNetX MNXR95841

4. NMN phosphatase, EC 3.1.3.2
   ADP + proton + NMN → ATP + N-Ribosylnicotinamide  (cytosol)
   Genes: SAG0099_RS112115
   MetaNetX MNXR4644

5. Purine-Nucleoside Phosphorylase, EC 2.4.2.-, 2.4.2.1
   hydrogenphosphate + N-Ribosylnicotinamide ⇌ proton + Nicotinamide + alpha-D-Ribose 1-phosphate  (cytosol)
   Genes: (SAG0099_RS111085 or SAG0099_RS111075) or SAG0099_RS111075 or (deoD or WP_000173383.1)
   KEGG R02294; MetaNetX MNXR103048

6. nicotinamidase, EC 3.5.1.19
   Water + Nicotinamide → Nicotinate + Ammonium  (cytosol)
   Genes: SAG0099_RS115320
   MetaNetX MNXR83458

7. NAPRTase, EC 2.4.2.11
   proton + Nicotinate + 5-Phospho-alpha-D-ribose 1-diphosphate → Nicotinate D-ribonucleotide + Diphosphate  (cytosol)
   Genes: SAG0099_RS117580 or WP_000276179.1
   MetaNetX MNXR101910

8. Nicotinate-Nucleotide Adenylyltransferase, EC 2.7.7.1, 2.7.7.18
   ATP + proton + Nicotinate D-ribonucleotide → Deamino-NAD+ + Diphosphate  (cytosol)
   Genes: 1154827.3.1191_4.peg
   Rhea 22863; KEGG R03005; MetaNetX MNXR101978

9. NAD synthase (nh3), EC 6.3.1.5, 6.3.5.1
   ATP + Deamino-NAD+ + Ammonium → AMP + proton + Nicotinamide adenine dinucleotide + Diphosphate  (cytosol)
   Genes: 1154827.3.688.peg
   Rhea 21191; KEGG R00189; MetaNetX MNXR101897

10. NAD Synthase (Glutamine-Hydrolysing), EC 6.3.5.1
   ATP + Deamino-NAD+ + L-glutamine + Water → AMP + L-glutamate + proton + Nicotinamide adenine dinucleotide + Diphosphate  (cytosol)
   Genes: WP_001042243.1
   Rhea 24387; KEGG R00257; MetaNetX MNXR97678

11. Nicotinate-nucleotide dimethylbenzimidazole phosphoribosyltransferase, EC 2.4.2.21
   5,6-Dimethylbenzimidazole + Nicotinate D-ribonucleotide → N1-(5-Phospho-alpha-D-ribosyl)-5,6-dimethylbenzimidazole + proton + Nicotinate  (cytosol)
   MetaNetX MNXR3837

12. nucleotide phosphatase, EC 2.4.2.1
   proton + Nicotinate + alpha-D-Ribose 1-phosphate ⇌ Nicotinate D-ribonucleoside + hydrogenphosphate  (cytosol)
   Genes: (SAG0099_RS111075 or SAG0099_RS111085) or (WP_000173383.1 or deoD)
   MetaNetX MNXR3856

13. Nicotinate D-Ribonucleotide Phosphohydrolase, EC 3.1.3.-, 3.1.3.5
   Water + Nicotinate D-ribonucleotide → Nicotinate D-ribonucleoside + hydrogenphosphate  (cytosol)
   Genes: SAG0099_RS118555
   Rhea 30938; KEGG R03346; MetaNetX MNXR102027

14. NADH peroxidase
   Hydrogen peroxide + proton + Nicotinamide adenine dinucleotide - reduced → 2 Water + Nicotinamide adenine dinucleotide  (cytosol)
   Genes: (SAG0099_RS112330 or SAG0099_RS117485 or WP_000137251.1) or (SAG0099_RS112330 or SAG0099_RS117485 or WP_000137251.1)

Genes: SAG0099_RS111495, 1154827.3.688.peg, WP_001042243.1, SAG0099_RS117580, WP_000276179.1, SAG0099_RS115260, SAG0099_RS112115, SAG0099_RS115320, 1154827.3.1191_4.peg, SAG0099_RS111075, SAG0099_RS111085, WP_000173383.1, deoD, SAG0099_RS112330, SAG0099_RS117485, WP_000137251.1, SAG0099_RS118555

Subsystem: NAD metabolism